L_lactis_3A (DriesClose/Validation-PaRMMoSaHN): D-glucosaminate degradation
Organism: an organism or community that the file does not name
3 reactions and 2 genes.

reaction | equation | compartment | EC | gene rule | PMID
2-dehydro-3-deoxy-D-galactonate-6-phosphate D-glyceraldehyde-3-phosphate-lyase (pyruvate-forming) | 2-Dehydro-3-deoxy-D-galactonate 6-phosphate ⇌ Pyruvate + Glyceraldehyde3-phosphate | cytosol | 4.1.2.55, 4.1.2.14 | EABAIN_08780 | -
2-dehydro-3-deoxy-D-gluconate-6-phosphate D-glyceraldehyde-3-phosphate-lyase | 2-Keto-3-deoxy-6-phosphogluconate ⇌ Pyruvate + Glyceraldehyde3-phosphate | cytosol | 4.1.2.55, 4.1.2.14 | EABAIN_08780 | -
D-4-Hydroxy-2-oxoglutarate glyoxylate-lyase | (2R)-2-hydroxy-4-oxopentanedioate ⇌ Pyruvate + Glyoxalate | cytosol | 4.1.2.55, 4.1.2.14 | EABAIN_03340 or EABAIN_08780 | -

Genes: EABAIN_08780, EABAIN_03340